AGORA2 Lactobacillus johnsonii pf01: Fructose and mannose metabolism
Organism: Lactobacillus johnsonii pf01
16 reactions and 23 genes.
Reactions are grouped by the subsystem they have in other AGORA2 strains.

- D-Allose + ATP <=> ADP + D-Allose 6-phosphate + proton in the cytoplasm. ATP:D-allose 6-phosphotransferase, encoded by H0I41_RS08010 [WP_004896629.1].
- ATP + L-fucose => ADP + L-Fucose 1-phosphate + proton in the cytoplasm. Fucokinase (EC 2.7.1.52), encoded by PF01_RS08245 or WP_004898608.1 or PF01_RS08180 or PF01_RS06575 or WP_004898019.1.
- D-Mannose 6-phosphate <=> D-Fructose 6-phosphate in the cytoplasm. Mannose-6-Phosphate Isomerase (EC 5.3.1.8), encoded by PF01_RS04645 or WP_004897661.1.
- ADP + D-Fructose 6-phosphate <=> AMP + D-Fructose 1,6-bisphosphate + proton in the cytoplasm. ADP:D-fructose-6-phosphate 1-phosphotransferase, encoded by PF01_RS01375 or WP_004896948.1.
- D-Fructose 6-phosphate + ITP(3-) <=> D-Fructose 1,6-bisphosphate + proton + IDP(3-) in the cytoplasm. ITP:D-fructose-6-phosphate 1-phosphotransferase, encoded by PF01_RS07185 or PF01_RS07180.
- D-Fructose 6-phosphate + hydrogenphosphate => Acetyl phosphate + D-Erythrose 4-phosphate + Water in the cytoplasm. D-Fructose-6-phosphate D-erythrose-4-phosphate-lyase (EC 4.1.2.22), encoded by PF01_RS01405.
- D-Fructose 6-phosphate + UTP => D-Fructose 1,6-bisphosphate + proton + UDP in the cytoplasm. UTP:D-Fructose-6-Phosphate 1-Phosphotransferase, encoded by PF01_RS07180 or PF01_RS07185.
- Water + mannotriose (beta-1,4) <=> D-Galactose + Melibiose in the cytoplasm. Alpha-galactosidase (EC 3.2.1.22), encoded by PF01_RS08770 or WP_004898862.1.
- L-Rhamnulose 1-phosphate <=> Dihydroxyacetone phosphate + (S)-lactaldehyde in the cytoplasm. Rhamnulose-1-phosphate aldolase (EC 4.1.2.19), encoded by PF01_RS01405.
- D-Fructose 1-phosphate <=> Dihydroxyacetone phosphate + D-Glyceraldehyde in the cytoplasm. D-Fructose 1-Phosphate D-Glyceraldehyde-3-Phosphate-Lyase (EC 4.1.2.13), encoded by PF01_RS00890.
- ATP + D-Glyceraldehyde => ADP + Glyceraldehyde 3-phosphate + proton in the cytoplasm. Triokinase (EC 2.7.1.28), encoded by PF01_RS02950 or WP_004897247.1.
- Water + Nicotinamide adenine dinucleotide + Salicylaldehyde <=> 2 proton + Nicotinamide adenine dinucleotide - reduced + Salicylic acid, o-Hydroxybenzoic acid in the cytoplasm. salicylaldehyde:NAD+ oxidoreductase, encoded by PF01_RS03380 or WP_004897369.1.
- D-glucose <=> D-Fructose in the cytoplasm. xylose isomerase (EC 5.3.1.5), encoded by PF01_RS04615 or H0I41_RS06085 [WP_004897655.1].
- ATP + D-Fructose => ADP + D-Fructose 6-phosphate + proton in the cytoplasm. Hexokinase (D-Fructose:ATP) (EC 2.7.1.1, 2.7.1.4), no gene assigned.
- ATP + D-Fructose => ADP + D-Fructose 1-phosphate + proton in the cytoplasm. Ketohexokinase (EC 2.7.1.3), encoded by PF01_RS06340.
- D-Tagatose 6-phosphate + UTP <=> proton + D-Tagatose 1,6-biphosphate + UDP in the cytoplasm. UTP:D-Tagatose 6-phosphate 1-phosphotransferase, encoded by PF01_RS07185 or PF01_RS07180.

Genes: H0I41_RS08010, PF01_RS01375, WP_004896948.1, PF01_RS01405, PF01_RS00890, PF01_RS08245, WP_004898608.1, PF01_RS08180, PF01_RS06575, WP_004898019.1, PF01_RS07185, PF01_RS07180, PF01_RS06340, PF01_RS04645, WP_004897661.1, PF01_RS08770, WP_004898862.1, PF01_RS03380, WP_004897369.1, PF01_RS02950, WP_004897247.1, PF01_RS04615, H0I41_RS06085